A KEGG organism pathway
Organism: Corynebacterium glutamicum R (Prokaryotes > Bacteria > Actinomycetota > Corynebacterium)
The steps and any description are KEGG's general ones. This genome's genes are matched to them by orthology.

Genes
  cgR_0048: hypothetical protein [K03767; EC 5.2.1.8]

This pathway is Viral life cycle - HIV-1 - Corynebacterium glutamicum R.
KEGG pathway cgt03250
Class: Genetic Information Processing > Information processing in viruses
